YL58 (AGStecher/OMM12-Resource): acrylate degradation II
Organism: Blautia producta
3 reactions.

1. Propanoate:CoA ligase (AMP-forming) (rxn00674_c0), EC 6.2.1.17
   ATP + CoA + Propionate -> PPi + H+ + AMP + Propionyl-CoA  (cytosol)
   KEGG R00925; MetaNetX MNXR106753

2. ATP:propanoate adenylyltransferase (rxn00986_c0), EC 6.2.1.17
   ATP + Propionate -> PPi + Propionyladenylate  (cytosol)
   KEGG R01354; MetaNetX MNXR106947

3. Propionyladenylate:CoA propionyltransferase (rxn00675_c0), EC 6.2.1.17
   CoA + Propionyladenylate -> H+ + AMP + Propionyl-CoA  (cytosol)
   KEGG R00926; MetaNetX MNXR106754